Ascorbate and aldarate metabolism in an organism or community that the file does not name
Subsystem of Generated by getModelFromHomology using iCre (pramotec/GSMN_chlamy), a genome-scale metabolic model of an organism or community that the file does not name. It holds 14 reactions and 13 genes.

reaction | equation | compartment | EC | gene rule | PMID
GALTLOR: L-Galactono-1,4-lactone:ferricytochrome-c oxidoreductase | 2 Ferricytochrome c + L-Galactono-1,4-lactone -> Ascorbate + 2 Ferrocytochrome c + 3 H+ | mitochondria | - | g10265.t1 or g16083.t1 | -
ASCBOR2: Ascorbate:ferricytochrome-c oxidoreductase | Ascorbate + 2 Ferricytochrome c -> Dehydroascorbate + 2 Ferrocytochrome c + 2 H+ | mitochondria | - | g10265.t1 or g16083.t1 | -
MDHASCBL: Monodehydroascorbate lyase | 2 Monodehydroascorbate <-> Ascorbate + Dehydroascorbate + 2 H+ | mitochondria | - | - | -
ASCBOR3: L-ascorbate:hydrogen-peroxide oxidoreductase | Ascorbate + Hydrogen peroxide -> Dehydroascorbate + 2 H2O | mitochondria | - | g7480.t1 or g5654.t1 | -
ASCBOR4: NADH:monodehydroascorbate oxidoreductase | 2 Ascorbate + H+ + NAD+ <-> 2 Monodehydroascorbate + NADH | mitochondria | - | g8339.t1 | -
GDPMANNE1: GDP-mannose 3,5-epimerase | GDP-D-mannose <-> GDP-L-galactose | cytosol | - | g309.t1 | -
GDPGALP: GDP-L-galactose phosphorylase | GDP-L-galactose + Phosphate -> alpha-D-Galactose 1-phosphate + GDP + H+ | cytosol | - | g6330.t1 | -
GAL1PP: L-galactose-1-phosphate phosphohydrolase | alpha-D-Galactose 1-phosphate + H2O -> D-Galactose + Phosphate | cytosol | - | g3219.t1 | -
GALOR: L-galactose:NAD+ 1-oxidoreductase | D-Galactose + NAD+ -> L-Galactono-1,4-lactone + H+ + NADH | cytosol | 1.1.1.21 | g8327.t1 | -
GDPMANNE3: GDP-mannose 3,5-epimerase | GDP-L-gulose <-> GDP-L-galactose | cytosol | - | g309.t1 | -
GDPMANNE2: GDP-mannose 3,5-epimerase | GDP-D-mannose <-> GDP-L-gulose | cytosol | - | g309.t1 | -
UDPGLCURH: UDP-glucuronate glucuronohydrolase | H2O + UDP-D-glucuronate -> D-Glucuronate + H+ + UDP | cytosol | - | g15679.t1 or g16197.t1 or g15679.t1 or g16197.t1 | -
ASCBOR: L-ascorbate:oxygen oxidoreductase | 2 Ascorbate + O2 -> 2 Dehydroascorbate + 2 H2O | thylakoid Lumen | 1.10.3.3 | g10831.t1 | -
GTHDHu: glutathione:dehydroascorbate oxidoreductase | Dehydroascorbate + 2 Reduced glutathione -> Ascorbate + Oxidized glutathione | thylakoid Lumen | 1.8.5.1 | g5193.t1 | -

Genes: g10831.t1, g10265.t1, g16083.t1, g7480.t1, g5654.t1, g8339.t1, g3219.t1, g8327.t1, g6330.t1, g309.t1, g5193.t1, g15679.t1, g16197.t1